Oxidative phosphorylation - Burkholderiales bacterium GJ-E10
KEGG pathway bbag00190
Organism: Burkholderiales bacterium GJ-E10 (Prokaryotes > Bacteria > Betaproteobacteria > unclassified Burkholderiales)
The steps and any description are KEGG's general ones. This genome's genes are matched to them by orthology.
Class: Metabolism > Energy metabolism

## Reactions
* Succinate + Quinone => Fumarate + Hydroquinone. Quinone + Succinate <=> Hydroquinone + Fumarate (R02164, EC 1.3.5.1). Catalysed by succinate dehydrogenase flavoprotein subunit: E1O_15740; succinate dehydrogenase iron-sulfur subunit: E1O_15730; succinate dehydrogenase cytochrome b subunit: E1O_15760; succinate dehydrogenase membrane anchor subunit: E1O_15750.
* Ubiquinone + NADH + H+ => Ubiquinol + NAD+. Ubiquinone + NADH + H+ + 4 H+ <=> Ubiquinol + NAD+ + 4 H+ (R11945, EC 7.1.1.2). Catalysed by NADH-quinone oxidoreductase subunit A: E1O_07230; NADH-quinone oxidoreductase subunit B: E1O_07240; NADH-quinone oxidoreductase subunit C: E1O_07250; NADH-quinone oxidoreductase subunit D: E1O_07260; NADH-quinone oxidoreductase subunit E: E1O_07270; NADH-quinone oxidoreductase subunit F: E1O_07280; NADH-quinone oxidoreductase subunit G: E1O_07290; NADH-quinone oxidoreductase subunit H: E1O_07300; NADH-quinone oxidoreductase subunit I: E1O_07310; NADH-quinone oxidoreductase subunit J: E1O_07320; NADH-quinone oxidoreductase subunit K: E1O_07330; NADH-quinone oxidoreductase subunit L: E1O_07340; NADH-quinone oxidoreductase subunit M: E1O_07350; NADH-quinone oxidoreductase subunit N: E1O_07360.

## Other genes on the map
* E1O_04510: FAD-dependent pyridine nucleotide-disulfide oxidoreductase [K03885; EC 1.6.5.9]
* E1O_21560: ubiquinol-cytochrome c reductase iron-sulfur subunit [K00411; EC 7.1.1.8]
* E1O_21550: ubiquinol-cytochrome c reductase, cytochrome b [K00412]
* E1O_21540: cytochrome C1 [K00413]
* E1O_29540: protoheme IX farnesyltransferase [K02257; EC 2.5.1.141]
* E1O_29550: cytochrome ubiquinol oxidase subunit IV [K02300]
* E1O_21730: cytochrome C oxidase [K00404; EC 7.1.1.9]
* E1O_21720: cytochrome C oxidase mono-heme subunit/FixO [K00405]
* E1O_29560: cytochrome ubiquinol oxidase subunit III [K02299]
* E1O_29570: cytochrome o ubiquinol oxidase subunit I [K02298; EC 7.1.1.3]
* E1O_29580: cytochrome O ubiquinol oxidase subunit II [K02297; EC 7.1.1.3]
* E1O_28630: cytochrome bd quinol oxidase subunit 1 apoprotein [K00425; EC 7.1.1.7]
* E1O_28640: cytochrome d ubiquinol oxidase subunit II [K00426; EC 7.1.1.7]
* E1O_09150: class I cytochrome c [K08738]
* E1O_27830: F0F1 ATP synthase subunit alpha [K02111; EC 7.1.2.2, 7.2.2.1]
* E1O_27810: F0F1 ATP synthase subunit beta [K02112; EC 7.1.2.2, 7.2.2.1]
* E1O_27820: F0F1 ATP synthase subunit gamma [K02115]
* E1O_27840: ATP synthase subunit delta [K02113]
* E1O_27800: F0F1 ATP synthase subunit epsilon [K02114]
* E1O_27870: ATP synthase subunit a [K02108]
* E1O_27850: ATP synthase subunit B [K02109]
* E1O_27860: ATP synthase subunit c AtpE [K02110]
* E1O_04100: P-type HAD superfamily ATPase [K01535; EC 7.1.2.1]
* E1O_07570: inorganic pyrophosphatase [K01507; EC 3.6.1.1]
* E1O_28880: polyphosphate kinase [K00937; EC 2.7.4.1]
* E1O_28540: polyphosphate kinase 2 [K22468; EC 2.7.4.34]

## Compounds on the reference map, across all species
H2O; ATP; NAD+; NADH; Oxygen; ADP; Orthophosphate; Diphosphate; Succinate; H+; Fumarate; Triphosphate

## Modules complete in this genome
* NADH:quinone oxidoreductase, prokaryotes (M00144)
* Succinate dehydrogenase, prokaryotes (M00149)
* Cytochrome bc1 complex respiratory unit (M00151)
* Cytochrome o ubiquinol oxidase (M00417)
* F-type ATPase, prokaryotes and chloroplasts (M00157)
